Lysine biosynthesis in an organism or community that the file does not name
Subsystem of NT5046 (franciscozorrilla/melanie_screen_GEMs), a genome-scale metabolic model of an organism or community that the file does not name. It holds 3 reactions and 1 gene.
The model file names no subsystems; reactions are grouped by the subsystem or pathway that their identifiers have in BiGG, VMH, KEGG or MetaCyc, so a group may be only a fragment of its pathway.

1. L-2,3,4,5-tetrahydrodipicolinate N2-acetyltransferase, EC 2.3.1.89
   Acetyl-CoA + H2O + 2,3,4,5-Tetrahydrodipicolinate -> CoA + N-Acetyl-L-2-amino-6-oxopimelate  (cytosol)

2. E N-acetyl-L,L-diaminopimelate aminotransferase, EC 2.6.1.-
   L-Glutamate + N-Acetyl-L-2-amino-6-oxopimelate <-> 2-Oxoglutarate + N6-Acetyl-LL-2,6-diaminoheptanedioate  (cytosol)
   Genes: NZ_CP027002_1_38

3. N-acetyl-L,L-diaminopimelate deacetylase, EC 3.5.1.47
   H2O + N6-Acetyl-LL-2,6-diaminoheptanedioate <-> LL-2,6-Diaminoheptanedioate + Acetate  (cytosol)